One subsystem of AGORA2 Escherichia coli 2741950, a genome-scale metabolic model of Escherichia coli 2741950, version 2.01: 7 reactions and 16 genes.

- D-Glucose 1-phosphate + GTP + H+ -> GDP-glucose + Diphosphate in the cytosol. GTP:alpha-D-glucose-1-phosphate guanylyltransferase, encoded by WP_000030750.1 or EC2741950_RS06525 or EC2741950_RS17860 or WP_001397023.1.
- CDP-3,6-dideoxy-D-glucose <-> CDP-3,6-dideoxy-D-mannose in the cytosol. CDP-3,6-dideoxy-D-glucose 2-epimerase, encoded by WP_000866670.1 or EC2741950_RS22230.
- ADP + D-Glucose 1-phosphate + H+ <-> ADP alpha-D-glucoside(2-) + phosphate in the cytosol. ADP:glucose-1-phosphate adenylyltransferase, encoded by WP_001090386.1.
- dTTP + D-Glucose 1-phosphate + H+ -> dTDP-glucose(2-) + Diphosphate in the cytosol. Glucose-1-Phosphate Thymidylyltransferase (EC 2.7.7.24), encoded by WP_001398069.1 or EC2741950_RS03595 or EC2741950_RS22245.
- dTDP-glucose(2-) -> dTDP-4-dehydro-6-deoxy-alpha-D-glucose(2-) + H2O in the cytosol. DTDPglucose 4, 6-Dehydratase (EC 4.2.1.46), encoded by WP_001226602.1 or EC2741950_RS22240.
- ADP + H+ + alpha-D-Ribose 5-phosphate <-> ADPribose + phosphate in the cytosol. ADP:D-ribose-5-phosphate adenylyltransferase, encoded by EC2741950_RS02815 or WP_000859525.1.
- ATP + alpha-D-Ribose 5-phosphate <-> ADP + H+ + D-Ribose 1,5-bisphosphate in the cytosol. ATP:D-ribose-5-phosphate 1-phosphotransferase, encoded by WP_000068089.1 or EC2741950_RS08440.

Subsystem: Nucleotide sugar metabolism